One subsystem of blankName (saracardoso/Metabolic_Models), a genome-scale metabolic model of Homo sapiens: 12 reactions and 9 genes.

reaction | equation | compartment | EC | gene rule | PMID
MAR07128 | ATP + H+ + selenate -> adenylylselenate + PPi | cytosol | 2.7.7.4 | PAPSS1 or PAPSS2 | -
MAR07129 | adenylylselenate + ATP -> 3-phosphoadenylylselenate + ADP + H+ | cytosol | 2.7.1.25 | PAPSS1 or PAPSS2 | -
MAR07130 | 3-phosphoadenylylselenate + NADPH -> H+ + NADP+ + PAP + selenite | cytosol | - | - | -
MAR07131 | 4 H+ + 3 NADPH + selenite <-> 3 H2O + 3 NADP+ + selenide | cytosol | 1.8.1.9 | TXNRD2 or TXNRD3 or TXNRD1 | -
MAR07133 | alanine + H+ + pyridoxal-phosphate + selenide <-> pyridoxine-phosphate + selenocysteine | cytosol | 4.4.1.16 | SCLY | -
MAR07140 | H+ + SAH + se-methyl-L-selenocysteine <-> SAM + selenocysteine | cytosol | 2.1.1.9 | - | -
MAR07137 | H2O + selenomethionine <-> 2-oxobutyrate + H+ + methaneselenol + NH3 | cytosol | 4.4.1.1 | CTH | -
MAR07141 | H2O + se-methyl-L-selenocysteine -> H+ + methaneselenol + NH3 + pyruvate | cytosol | 4.4.1.16 | SCLY | -
MAR07647 | D-alanine + H2O + O2 -> H+ + H2O2 + NH3 + pyruvate | peroxisome | 1.4.3.3 | DAO | -
MAR08689 | D-arginine + H2O + O2 -> 5-guanidino-2-oxopentanoate + H+ + H2O2 + NH3 | peroxisome | 1.4.3.3 | DAO | -
MAR08690 | D-ornithine + H2O + O2 -> 5-amino-2-oxopentanoic acid + H+ + H2O2 + NH3 | peroxisome | 1.4.3.3 | DAO | -
MAR13083 | H+ + hypotaurine + NADH + O2 -> H2O + NAD+ + taurine | cytosol | - | FMO1 | 32156684 Closed in the default model.

Genes: PAPSS1, PAPSS2, TXNRD2, TXNRD3, TXNRD1, SCLY, CTH, DAO, FMO1

Subsystem: Metabolism of other amino acids